Selenocompound metabolism in Hyphomonas neptunium (strain ATCC 15444)
Subsystem of Path2Models BMID000000141959, a genome-scale metabolic model of Hyphomonas neptunium (strain ATCC 15444). It holds 11 reactions and 14 genes.
The model assigns no subsystems; reactions are grouped by the KEGG pathway of their KEGG reaction, so a group may be only a fragment of its pathway. Arrows are two-way because the pipeline did not curate directions.

1. Hydrogen selenide:NADP+ oxidoreductase (MNXR15372_i), EC 1.8.1.2, 1.8.1.9
   2 H(+) + 3 H2O + 3 NADP(+) + hydrogen selenide <=> 5 H(+) + selenous acid + 3 NADPH  (intracellular)
   Genes: HNE_0548

2. R09367 (MNXR61124_i)
   H(+) + selenous acid + 4 glutathione <=> glutathione disulfide(2-) + 3 H2O + selenodiglutathione(2-)  (intracellular)

3. ATP:selenide, water phosphotransferase (MNXR4805_i), EC 2.7.9.3
   H2O + ATP + hydrogen selenide <=> H(+) + selenophosphate + AMP + phosphate  (intracellular)
   Genes: HNE_2490 or MetaCyc_GI69_2491_MONOMER

4. selenophosphate:L-seryl-tRNASec selenium transferase (MNXR55909_i), EC 2.9.1.1
   H(+) + phosphate + L-selenocysteinyl-tRNA(Sec) <=> selenophosphate + L-seryl-tRNA(Sec)  (intracellular)
   Genes: HNE_2489 or MetaCyc_GI69_2490_MONOMER

5. L-selenocysteine selenide-lyase (L-alanine-forming) (MNXR57189_i), EC 4.4.1.16
   H(+) + L-alanine zwitterion + an oxidized electron acceptor + hydrogen selenide <=> AH2 + L-selenocysteine zwitterion  (intracellular)
   Genes: HNE_2614

6. ATP:selenate adenylyltransferase (MNXR55908_i), EC 2.7.7.4
   2 H(+) + selenic acid + ATP <=> 2 H(+) + diphosphate(3-) + adenosine 5'-phosphoselenate  (intracellular)
   Genes: HNE_0776 or HNE_0777 or MetaCyc_GI69_777_MONOMER

7. Selenomethionine:tRNAMet ligase (AMP-forming) (MNXR59708_i), EC 6.1.1.10
   diphosphate(3-) + AMP + Sem-tRNA(Met) <=> L-selenomethionine + ATP + tRNA(Met)  (intracellular)
   Genes: HNE_1831

8. Selenomethionine methanethiol-lyase (deaminating) (MNXR59707_i), EC 4.4.1.1, 4.4.1.11
   NH4(+) + 2-oxobutanoate + methylselenol <=> L-selenomethionine + H2O  (intracellular)
   Genes: HNE_3448 or HNE_1212

9. Se-methyl-L-selenocysteine methaneselenol-lyase (deaminating; pyruvate-forming) (MNXR61123_i), EC 4.4.1.16
   H2O + Se-methyl-L-selenocysteine zwitterion <=> NH4(+) + pyruvate + methylselenol  (intracellular)
   Genes: HNE_2614

10. methaneselenol:NADP+ oxidoreductase (MNXR61128_i), EC 1.8.1.9
   2 H2O + 2 NADP(+) + methylselenol <=> 2 H(+) + Methylselenic acid + 2 NADPH  (intracellular)
   Genes: HNE_0548

11. Selenocystathionine L-homocysteine-lyase (deaminating) (MNXR15847_i), EC 4.4.1.8
   2 H(+) + NH4(+) + pyruvate + selenohomocysteine <=> 2 H(+) + L-selenocystathionine + H2O  (intracellular)
   Genes: HNE_1418 or MetaCyc_GI69_1418_MONOMER